AGORA2 Agrobacterium tumefaciens str Cherry 2E 2 2: Inositol phosphate metabolism
Organism: Agrobacterium tumefaciens str Cherry 2E 2 2
9 reactions and 11 genes.

- Water + 1D-myo-inositol 1-phosphate(2-) -> myo-inositol + hydrogenphosphate in the cytosol. Myo-Inositol 1-Phosphatase (EC 3.1.3.25), encoded by H009_RS04805 or H009_RS20725 or H009_RS12610 or H009_RS11010.
- myo-inositol + Nicotinamide adenine dinucleotide -> 2-Inosose + proton + Nicotinamide adenine dinucleotide - reduced in the cytosol. inositol 2 dehydrogenase (EC 1.1.1.18), encoded by H009_RS02185 or H009_RS01205.
- 2-Inosose -> D-2,3-Diketo 4-deoxy-epi-inositol + Water in the cytosol. 2-Inosose dehydratase (EC 4.2.1.44), encoded by H009_RS02175 or H009_RS01215.
- D-2,3-Diketo 4-deoxy-epi-inositol + Water -> 2-deoxy-5-keto-D-gluconic acid + proton in the cytosol. D-2,3-Diketo 4-deoxy-epi-inositol dehydratase (EC 3.7.1), encoded by H009_RS02170.
- 5-Deoxy glucuronic acid <-> 2-deoxy-5-keto-D-gluconic acid in the cytosol. 5-deoxy-glucuronate isomerase (EC 5.3.1.-) (EC 5.3.1.30), encoded by H009_RS02180.
- ATP + 2-deoxy-5-keto-D-gluconic acid -> ADP + 6-phosphonato-5-dehydro-2-deoxy-D-gluconate(3-) + proton in the cytosol. 2-Deoxy-5-Keto-D-gluconate kinase (EC 2.7.1.92), encoded by H009_RS02180 and H009_RS02165.
- D-2,3-Diketo 4-deoxy-epi-inositol + Water -> 5-Deoxy glucuronic acid + proton in the cytosol. D-2,3-Dikety 4-deoxy-epi-inisitol dehydratase (EC 3.7.1.22), encoded by H009_RS02170.
- Water + 1D-myo-inositol 3-phosphate(2-) -> myo-inositol + hydrogenphosphate in the cytosol. Myo-Inositol 3-Phosphatase (EC 3.1.3.25), encoded by H009_RS12610 or H009_RS11010 or H009_RS04805 or H009_RS20725.
- Water + 1D-myo-inositol 4-phosphate(2-) -> myo-inositol + hydrogenphosphate in the cytosol. Myo-Inositol 4-Phosphatase (EC 3.1.3.25), encoded by H009_RS04805 or H009_RS20725 or H009_RS12610 or H009_RS11010.